One subsystem of KBase model GCF_000012405.1, a genome-scale metabolic model of Thermobifida fusca YX: 3 reactions and 3 genes.
The model file names no subsystems; reactions are grouped by the subsystem or pathway that their identifiers have in BiGG, VMH, KEGG or MetaCyc, so a group may be only a fragment of its pathway.

- Sedoheptulose 1,7-bisphosphate ⇌ Glycerone-phosphate + D-Erythrose4-phosphate in the cytosol. Sedoheptulose 1,7-bisphosphate D-glyceraldehyde-3-phosphate-lyase (EC 4.1.2.-, 4.1.2.13), encoded by fbaA [TFU_RS14985].
- D-fructose-6-phosphate + Glyceraldehyde3-phosphate ⇌ D-Xylulose5-phosphate + D-Erythrose4-phosphate in the cytosol. D-Fructose 6-phosphate:D-glyceraldehyde-3-phosphate glycolaldehyde transferase (EC 2.2.1.1), encoded by tkt [TFU_RS09855].
- Phosphate + D-fructose-6-phosphate → H2O + Acetylphosphate + D-Erythrose4-phosphate in the cytosol. D-fructose-6-phosphate D-erythrose-4-phosphate-lyase (adding phosphate; acetyl-phosphate-forming) (EC 4.1.2.22), encoded by TFU_RS14780.

Subsystem: Carbon fixation in photosynthetic organisms